Glutathione metabolism in [Ruminococcus] lactaris
Subsystem of 46228.9 (emmamglass/ProbioticsAndWomensHealth), a genome-scale metabolic model of [Ruminococcus] lactaris. It holds 5 reactions and 4 genes.
The model file names no subsystems; reactions are grouped by the subsystem or pathway that their identifiers have in BiGG, VMH, KEGG or MetaCyc, so a group may be only a fragment of its pathway.
Identifiers like afn:Acfer_1889 are KEGG genes, often of other species, which seem to stand in for this genome's matching genes.

reaction | equation | compartment | EC | gene rule | PMID
rxn12049_c: S-adenosylmethioninamine:cadaverine 3-aminopropyltransferase | Cadaverine + S-Adenosylmethioninamine <=> Aminopropylcadaverine + H+ + 5-Methylthioadenosine | cytosol | 2.5.1.16 | afn:Acfer_1889 | -
rxn33806_c: Isocitrate Dehydrogenase (Nadp+) | NADP + Isocitrate => NADPH + CO2 + 2-Oxoglutarate | cytosol | 1.1.1.42 | rto:RTO_20110 | -
rxn31689_c: Cytosol Aminopeptidase | R-S-Cysteinylglycine + H2O <=> R-S-Alanine + Glycine | cytosol | 3.4.11.1, 3.4.11.2, 3.4.11.23 | rgn:RGna_02875 | -
rxn32991_c: L-cysteinylglycine dipeptidase | Cys-Gly + H2O <=> Glycine + L-Cysteine | cytosol | 3.4.11.1, 3.4.11.2, 3.4.11.23 | rgn:RGna_02875 | -
rxn33349_c: GLUTATHIONE PEROXIDASE 6 | H2O2 + 2 GSH => 2 H2O + Oxidized glutathione | cytosol | 1.11.1.9 | apm:HIMB5_00006620 | -